Nucleotide metabolism - Danio aesculapii (panther danio)
KEGG pathway daes01232
Organism: Danio aesculapii (panther danio) (Eukaryotes > Animals > Fishes > Cypriniformes)
Derived from the reference map by orthology, which does not show that the pathway is active here.
Only part of this genome's gene assignments is listed here.
Class: Pathway map

Deoxyribonucleotide biosynthesis, ADP/GDP/CDP/UDP => dATP/dGTP/dCTP/dUTP (module M00053, complete in this genome)
(1) ADP => dADP. dADP + Thioredoxin disulfide + H2O <=> Thioredoxin + ADP (R02017, EC 1.17.4.1). Catalysed by ribonucleoside-diphosphate reductase subunit M1: rrm1 (130214722); ribonucleoside-diphosphate reductase subunit M2: 130213538, rrm2b (130246660).
(2) dADP <=> dATP. ATP + dADP <=> ADP + dATP (R01137, EC 2.7.4.6). Catalysed by nucleoside-diphosphate kinase: nme3 (130218207), nme4 (130220914), nme7 (130230733), nme2a (130238376), nme2b.2 (130246211), nme2b.1 (130246212), nme6 (130247942).
(3) New starting compound: GDP => dGDP. dGDP + Thioredoxin disulfide + H2O <=> GDP + Thioredoxin (R02019, EC 1.17.4.1). Catalysed by ribonucleoside-diphosphate reductase subunit M1: rrm1; ribonucleoside-diphosphate reductase subunit M2: 130213538, rrm2b.
(4) dGDP <=> dGTP. ATP + dGDP <=> ADP + dGTP (R01857, EC 2.7.4.6). Catalysed by nucleoside-diphosphate kinase: nme3, nme4, nme7, nme2a, nme2b.2, nme2b.1, nme6.
(5) New starting compound: CDP => dCDP. dCDP + Thioredoxin disulfide + H2O <=> Thioredoxin + CDP (R02024, EC 1.17.4.1). Catalysed by ribonucleoside-diphosphate reductase subunit M1: rrm1; ribonucleoside-diphosphate reductase subunit M2: 130213538, rrm2b.
(6) dCDP <=> dCTP. ATP + dCDP <=> ADP + dCTP (R02326, EC 2.7.4.6). Catalysed by nucleoside-diphosphate kinase: nme3, nme4, nme7, nme2a, nme2b.2, nme2b.1, nme6.
(7) New starting compound: UDP <=> dUDP. dUDP + Thioredoxin disulfide + H2O <=> Thioredoxin + UDP (R02018, EC 1.17.4.1). Catalysed by ribonucleoside-diphosphate reductase subunit M1: rrm1; ribonucleoside-diphosphate reductase subunit M2: 130213538, rrm2b.
(8) dUDP <=> dUTP. ATP + dUDP <=> ADP + dUTP (R02331, EC 2.7.4.6). Catalysed by nucleoside-diphosphate kinase: nme3, nme4, nme7, nme2a, nme2b.2, nme2b.1, nme6.

Pyrimidine ribonucleotide biosynthesis, UMP => UDP/UTP,CDP/CTP (module M00052, complete in this genome)
(1) UMP <=> UDP. ATP + UMP <=> ADP + UDP (R00158, EC 2.7.4.14). Catalysed by UMP-CMP kinase: cmpk1 (130240114).
(2) UDP <=> UTP. ATP + UDP <=> ADP + UTP (R00156, EC 2.7.4.6). Catalysed by nucleoside-diphosphate kinase: nme3, nme4, nme7, nme2a, nme2b.2, nme2b.1, nme6.
(3) UTP => CTP. ATP + UTP + Ammonia <=> ADP + Orthophosphate + CTP (R00571, EC 6.3.4.2). Catalysed by CTP synthase: ctps1b (130243682), ctps1a (130246595). Alternatively: ATP + UTP + L-Glutamine + H2O <=> ADP + Orthophosphate + CTP + L-Glutamate (R00573, EC 6.3.4.2). Catalysed by CTP synthase: ctps1b, ctps1a.
(4) CTP <=> CDP. ATP + CDP <=> ADP + CTP (R00570, EC 2.7.4.6). Catalysed by nucleoside-diphosphate kinase: nme3, nme4, nme7, nme2a, nme2b.2, nme2b.1, nme6.

Adenine ribonucleotide biosynthesis, IMP => ADP,ATP (module M00049, complete in this genome)
(1) IMP => N6-(1,2-Dicarboxyethyl)-AMP. GTP + IMP + L-Aspartate <=> GDP + Orthophosphate + N6-(1,2-Dicarboxyethyl)-AMP (R01135, EC 6.3.4.4). Catalysed by adenylosuccinate synthase: adss2l (130214864), adss2 (130239319), adss1 (130244287).
(2) N6-(1,2-Dicarboxyethyl)-AMP => AMP. N6-(1,2-Dicarboxyethyl)-AMP <=> Fumarate + AMP (R01083, EC 4.3.2.2). Catalysed by adenylosuccinate lyase: adsl (130221090).
(3) AMP <=> ADP. ATP + AMP <=> 2 ADP (R00127, EC 2.7.4.3). Catalysed by adenylate kinase: ak6 (130229149).
(4) ADP <=> ATP. ATP + NDP <=> ADP + Nucleoside triphosphate (R00331, EC 2.7.4.6). Catalysed by nucleoside-diphosphate kinase: nme3, nme4, nme7, nme2a, nme2b.2, nme2b.1, nme6.

Adenine ribonucleotide degradation, AMP => Urate (module M00958, partly present)
(1) AMP => IMP. Reaction R00181.
(2) IMP => Inosine. IMP + H2O <=> Inosine + Orthophosphate (R01126, EC 3.1.3.5). Catalysed by 5'-nucleotidase: 130219922, nt5c2b (130229510), nt5c2l1 (130236077), 130238638, nt5c2a (130239365), 130239702, nt5c1ab (130244940), nt5c1aa (130246991), nt5c1bb (130247637).
(3) From the substrate of step 1: AMP => Adenosine. AMP + H2O <=> Adenosine + Orthophosphate (R00183, EC 3.1.3.5). Catalysed by 5'-nucleotidase: 130219922, nt5c2b, nt5c2l1, 130238638, nt5c2a, 130239702, nt5c1ab, nt5c1aa, nt5c1bb.
(4) Adenosine => Inosine. Adenosine + H2O <=> Inosine + Ammonia (R01560, EC 3.5.4.4). Catalysed by adenosine deaminase: ada (130217060).
(5) Inosine <=> Hypoxanthine. Reaction R01863.
(6) Hypoxanthine => Xanthine. Hypoxanthine + NAD+ + H2O <=> Xanthine + NADH + H+ (R01768, EC 1.17.1.4). Catalysed by xanthine dehydrogenase/oxidase: xdh (130244236). Alternatively: Hypoxanthine + Oxygen + H2O <=> Xanthine + Hydrogen peroxide (R01769, EC 1.17.3.2). Catalysed by xanthine dehydrogenase/oxidase: xdh.
(7) Xanthine => Urate. Xanthine + NAD+ + H2O <=> Urate + NADH + H+ (R02103, EC 1.17.1.4). Catalysed by xanthine dehydrogenase/oxidase: xdh. Alternatively: Xanthine + H2O + Oxygen <=> Urate + Hydrogen peroxide (R02107, EC 1.17.3.2). Catalysed by xanthine dehydrogenase/oxidase: xdh.

Pyrimidine deoxyribonucleotide biosynthesis, UDP => dTTP (module M00938, partly present)
(1) UDP <=> dUDP. Reaction R02018 (rrm1, 130213538, rrm2b), as in step 7 of module M00053.
(2) dUDP <=> dUTP. Reaction R02331 (nme3, nme4, nme7, nme2a, nme2b.2, nme2b.1, nme6), as in step 8 of module M00053.
(3) dUTP => dUMP. Reaction R02100.
(4) dUMP => dTMP. Reaction R02101 or R06613.
(5) dTMP => dTDP. ATP + dTMP <=> ADP + dTDP (R02094, EC 2.7.4.9). Catalysed by dTMP kinase: dtymk (130230769).
(6) dTDP <=> dTTP. ATP + dTDP <=> ADP + dTTP (R02093, EC 2.7.4.6). Catalysed by nucleoside-diphosphate kinase: nme3, nme4, nme7, nme2a, nme2b.2, nme2b.1, nme6.

Guanine ribonucleotide biosynthesis, IMP => GDP,GTP (module M00050, partly present)
(1) IMP => Xanthosine 5'-phosphate. Reaction R01130.
(2) Xanthosine 5'-phosphate => GMP. ATP + Xanthosine 5'-phosphate + Ammonia <=> AMP + Diphosphate + GMP (R01230, EC 6.3.5.2). Catalysed by GMP synthase (glutamine-hydrolysing): gmps (130245526). Alternatively: ATP + Xanthosine 5'-phosphate + L-Glutamine + H2O <=> AMP + Diphosphate + GMP + L-Glutamate (R01231, EC 6.3.5.2). Catalysed by GMP synthase (glutamine-hydrolysing): gmps.
(3) GMP <=> GDP. Reaction R00332.
(4) GDP <=> GTP. ATP + GDP <=> ADP + GTP (R00330, EC 2.7.4.6). Catalysed by nucleoside-diphosphate kinase: nme3, nme4, nme7, nme2a, nme2b.2, nme2b.1, nme6.

Guanine ribonucleotide degradation, GMP => Urate (module M00959, partly present)
(1) GMP => Guanosine. GMP + H2O <=> Guanosine + Orthophosphate (R01227, EC 3.1.3.5). Catalysed by 5'-nucleotidase: 130219922, nt5c2b, nt5c2l1, 130238638, nt5c2a, 130239702, nt5c1ab, nt5c1aa, nt5c1bb.
(2) Guanosine <=> Guanine. Reaction R02147.
(3) Guanine => Xanthine. Guanine + H2O <=> Xanthine + Ammonia (R01676, EC 3.5.4.3). Catalysed by guanine deaminase: gda (130229136).
(4) Xanthine => Urate. Reaction R02103 (xdh), as in step 7 of module M00958. Alternatively: Reaction R02107 (xdh), as in step 7 of module M00958.

Further reactions
- ADP => AMP. ADP + H2O <=> AMP + Orthophosphate (R00122, EC 3.6.1.5). Catalysed by apyrase: entpd8 (130230971), entpd1 (130238482), entpd3 (130243237).
- Adenine <=> AMP. AMP + Diphosphate <=> Adenine + 5-Phospho-alpha-D-ribose 1-diphosphate (R00190, EC 2.4.2.7). Catalysed by adenine phosphoribosyltransferase: aprt (130232955).
- Hypoxanthine => IMP. IMP + Diphosphate <=> Hypoxanthine + 5-Phospho-alpha-D-ribose 1-diphosphate (R01132, EC 2.4.2.8). Catalysed by hypoxanthine phosphoribosyltransferase: hprt1l (130219686), hprt1 (130240437).
- GDP => GMP. GDP + H2O <=> GMP + Orthophosphate (R00328, EC 3.6.1.5, 3.6.1.6). Catalysed by apyrase: entpd8, entpd1, entpd3; ectonucleoside triphosphate diphosphohydrolase 5/6: entpd5a (130244422), entpd6 (130244711); soluble calcium-activated nucleotidase 1: cant1a (130221712), cant1b (130237049).
- GMP => IMP. IMP + Ammonia + NADP+ <=> GMP + NADPH + H+ (R01134, EC 1.7.1.7). Catalysed by GMP reductase: gmpr2 (130231855), gmpr (130246593).
- Deoxyguanosine => dGMP. ATP + Deoxyguanosine <=> ADP + dGMP (R01967, EC 2.7.1.113). Catalysed by deoxycitidine/deoxyadenosine/deoxyguanosine kinase: zgc:110540 (130214500), dck (130214824); deoxyguanosine kinase: dguok (130229841).
- dGMP => Deoxyguanosine. dGMP + H2O <=> Deoxyguanosine + Orthophosphate (R01968, EC 3.1.3.5, 3.1.3.89). Catalysed by 5'-nucleotidase: 130219922, nt5c2b, nt5c2l1, 130238638, nt5c2a, 130239702, nt5c1ab, nt5c1aa, nt5c1bb; 5'-deoxynucleotidase: hddc2 (130247925).
- Guanine => GMP. GMP + Diphosphate <=> Guanine + 5-Phospho-alpha-D-ribose 1-diphosphate (R01229, EC 2.4.2.8). Catalysed by hypoxanthine phosphoribosyltransferase: hprt1l, hprt1.
- CDP => CMP. CDP + H2O <=> CMP + Orthophosphate (R00514, EC 3.6.1.5). Catalysed by apyrase: entpd8, entpd1, entpd3.
- UMP => Uridine. UMP + H2O <=> Uridine + Orthophosphate (R00963, EC 3.1.3.5). Catalysed by 5'-nucleotidase: 130219922, nt5c2b, nt5c2l1, 130238638, nt5c2a, 130239702, nt5c1ab, nt5c1aa, nt5c1bb.
- Uridine => UMP. ATP + Uridine <=> ADP + UMP (R00964, EC 2.7.1.48). Catalysed by uridine kinase: uck1 (130214473), uckl1b (130217651), uck2a (130233606), uckl1a (130234069), uck2b (130240836), si:ch211-243j20.2 (130247689).
- Uridine => UMP. GTP + Uridine <=> GDP + UMP (R00968, EC 2.7.1.48). Catalysed by uridine kinase: uck1, uckl1b, uck2a, uckl1a, uck2b, si:ch211-243j20.2.
- Uridine <=> Uracil. Uridine + Orthophosphate <=> Uracil + alpha-D-Ribose 1-phosphate (R01876, EC 2.4.2.3). Catalysed by uridine phosphorylase: upp2 (130234678), upp1 (130243361).
- CMP => Cytidine. CMP + H2O <=> Cytidine + Orthophosphate (R00511, EC 3.1.3.5). Catalysed by 5'-nucleotidase: 130219922, nt5c2b, nt5c2l1, 130238638, nt5c2a, 130239702, nt5c1ab, nt5c1aa, nt5c1bb.
- Cytidine => CMP. ATP + Cytidine <=> ADP + CMP (R00513, EC 2.7.1.48). Catalysed by uridine kinase: uck1, uckl1b, uck2a, uckl1a, uck2b, si:ch211-243j20.2.
- CMP <=> CDP. ATP + CMP <=> ADP + CDP (R00512, EC 2.7.4.14). Catalysed by UMP-CMP kinase: cmpk1.
- Cytidine => CMP. GTP + Cytidine <=> GDP + CMP (R00517, EC 2.7.1.48). Catalysed by uridine kinase: uck1, uckl1b, uck2a, uckl1a, uck2b, si:ch211-243j20.2.
- Cytidine => Uridine. Cytidine + H2O <=> Uridine + Ammonia (R01878, EC 3.5.4.5). Catalysed by cytidine deaminase: cdaa (130217305), zgc:103586 (130232785), cdab (130236910).
- dCTP => dCMP. dCTP + H2O <=> dCMP + Diphosphate (R01668, EC 3.6.1.12). Catalysed by dCTP diphosphatase: dctpp1 (130230543).
- dUMP => dUDP. ATP + dUMP <=> ADP + dUDP (R02098, EC 2.7.4.9). Catalysed by dTMP kinase: dtymk.
- dUMP => Deoxyuridine. dUMP + H2O <=> Deoxyuridine + Orthophosphate (R02102, EC 3.1.3.5, 3.1.3.89). Catalysed by 5'-nucleotidase: 130219922, nt5c2b, nt5c2l1, 130238638, nt5c2a, 130239702, nt5c1ab, nt5c1aa, nt5c1bb; 5'-deoxynucleotidase: hddc2.
- Deoxyuridine => dUMP. ATP + Deoxyuridine <=> ADP + dUMP (R02099, EC 2.7.1.21). Catalysed by thymidine kinase: tk2 (130232212), tk1 (130236986).
- dCMP => Deoxycytidine. dCMP + H2O <=> Deoxycytidine + Orthophosphate (R01664, EC 3.1.3.5, 3.1.3.89). Catalysed by 5'-nucleotidase: 130219922, nt5c2b, nt5c2l1, 130238638, nt5c2a, 130239702, nt5c1ab, nt5c1aa, nt5c1bb; 5'-deoxynucleotidase: hddc2.
- Deoxycytidine => dCMP. ATP + Deoxycytidine <=> ADP + dCMP (R01666, EC 2.7.1.74). Catalysed by deoxycitidine/deoxyadenosine/deoxyguanosine kinase: zgc:110540, dck.
- dCMP <=> dCDP. ATP + dCMP <=> ADP + dCDP (R01665, EC 2.7.4.14). Catalysed by UMP-CMP kinase: cmpk1.
- Deoxycytidine => Deoxyuridine. Deoxycytidine + H2O <=> Deoxyuridine + Ammonia (R02485, EC 3.5.4.5). Catalysed by cytidine deaminase: cdaa, zgc:103586, cdab.
- dTMP => Thymidine. dTMP + H2O <=> Thymidine + Orthophosphate (R01569, EC 3.1.3.5, 3.1.3.89). Catalysed by 5'-nucleotidase: 130219922, nt5c2b, nt5c2l1, 130238638, nt5c2a, 130239702, nt5c1ab, nt5c1aa, nt5c1bb; 5'-deoxynucleotidase: hddc2.
- Thymidine => dTMP. ATP + Thymidine <=> ADP + dTMP (R01567, EC 2.7.1.21). Catalysed by thymidine kinase: tk2, tk1.
- Thymidine <=> Thymine. Thymidine + Orthophosphate <=> Thymine + 2-Deoxy-D-ribose 1-phosphate (R01570, EC 2.4.2.4). Catalysed by thymidine phosphorylase: tymp (130223216).
- dTDP => dTMP. dTDP + H2O <=> dTMP + Orthophosphate (R02092, EC 3.6.1.5). Catalysed by apyrase: entpd8, entpd1, entpd3.
- dTTP => dTDP. dTTP + H2O <=> dTDP + Orthophosphate (R02095, EC 3.6.1.5). Catalysed by apyrase: entpd8, entpd1, entpd3.
- dTTP => dTMP. dTTP + H2O <=> dTMP + Diphosphate (R11323, EC 3.6.1.9). Catalysed by ectonucleotide pyrophosphatase/phosphodiesterase family member 1/3: 130246813, enpp1 (130247449).
- Adenosine <=> AMP. ATP + Adenosine <=> ADP + AMP (R00185, EC 2.7.1.20). Catalysed by adenosine kinase: adkb (130238867), adka (130240163).
- Xanthine => Xanthosine 5'-phosphate. Xanthosine 5'-phosphate + Diphosphate <=> Xanthine + 5-Phospho-alpha-D-ribose 1-diphosphate (R02142, EC 2.4.2.8). Catalysed by hypoxanthine phosphoribosyltransferase: hprt1l, hprt1.
- Xanthosine 5'-phosphate => Xanthosine. Xanthosine 5'-phosphate + H2O <=> Xanthosine + Orthophosphate (R02719, EC 3.1.3.5). Catalysed by 5'-nucleotidase: 130219922, nt5c2b, nt5c2l1, 130238638, nt5c2a, 130239702, nt5c1ab, nt5c1aa, nt5c1bb.
- ATP => ADP. ATP + H2O <=> ADP + Orthophosphate (R00086, EC 3.6.1.5). Catalysed by apyrase: entpd8, entpd1, entpd3.
- ATP => AMP. ATP + H2O <=> AMP + Diphosphate (R00087, EC 3.6.1.9). Catalysed by ectonucleotide pyrophosphatase/phosphodiesterase family member 1/3: 130246813, enpp1.
- GTP => GDP. GTP + H2O <=> GDP + Orthophosphate (R00335, EC 3.6.1.5). Catalysed by apyrase: entpd8, entpd1, entpd3.
- GTP => GMP. GTP + H2O <=> GMP + Diphosphate (R00426, EC 3.6.1.9). Catalysed by ectonucleotide pyrophosphatase/phosphodiesterase family member 1/3: 130246813, enpp1.
- UTP => UDP. UTP + H2O <=> UDP + Orthophosphate (R00159, EC 3.6.1.5). Catalysed by apyrase: entpd8, entpd1, entpd3.
- UTP => UMP. UTP + H2O <=> UMP + Diphosphate (R00662, EC 3.6.1.9). Catalysed by ectonucleotide pyrophosphatase/phosphodiesterase family member 1/3: 130246813, enpp1.
- CTP => CMP. CTP + H2O <=> CMP + Diphosphate (R00515, EC 3.6.1.9). Catalysed by ectonucleotide pyrophosphatase/phosphodiesterase family member 1/3: 130246813, enpp1.
- CTP => CDP. CTP + H2O <=> CDP + Orthophosphate (R00569, EC 3.6.1.5). Catalysed by apyrase: entpd8, entpd1, entpd3.
- dIDP <=> dITP. ATP + dIDP <=> ADP + dITP (R03530, EC 2.7.4.6). Catalysed by nucleoside-diphosphate kinase: nme3, nme4, nme7, nme2a, nme2b.2, nme2b.1, nme6.
- 2'-Deoxyinosine 5'-phosphate => Deoxyinosine. 2'-Deoxyinosine 5'-phosphate + H2O <=> Deoxyinosine + Orthophosphate (R12958, EC 3.1.3.5, 3.1.3.89). Catalysed by 5'-nucleotidase: 130219922, nt5c2b, nt5c2l1, 130238638, nt5c2a, 130239702, nt5c1ab, nt5c1aa, nt5c1bb; 5'-deoxynucleotidase: hddc2.
- dIDP => 2'-Deoxyinosine 5'-phosphate. dIDP + H2O <=> 2'-Deoxyinosine 5'-phosphate + Orthophosphate (R10235, EC 3.6.1.64). Catalysed by U8 snoRNA-decapping enzyme: zgc:103759 (130216965).
- ITP => IDP. ITP + H2O <=> IDP + Orthophosphate (R00719, EC 3.6.1.5). Catalysed by apyrase: entpd8, entpd1, entpd3.
- IDP <=> ITP. ATP + IDP <=> ADP + ITP (R00722, EC 2.7.4.6). Catalysed by nucleoside-diphosphate kinase: nme3, nme4, nme7, nme2a, nme2b.2, nme2b.1, nme6.
- IDP => IMP. IDP + H2O <=> IMP + Orthophosphate (R00961, EC 3.6.1.5, 3.6.1.6, 3.6.1.64). Catalysed by apyrase: entpd8, entpd1, entpd3; ectonucleoside triphosphate diphosphohydrolase 5/6: entpd5a, entpd6; soluble calcium-activated nucleotidase 1: cant1a, cant1b; U8 snoRNA-decapping enzyme: zgc:103759.
- dAMP <=> dADP. ATP + dAMP <=> ADP + dADP (R01547, EC 2.7.4.3). Catalysed by adenylate kinase: ak6.
- dAMP => Deoxyadenosine. dAMP + H2O <=> Deoxyadenosine + Orthophosphate (R02088, EC 3.1.3.5, 3.1.3.89). Catalysed by 5'-nucleotidase: 130219922, nt5c2b, nt5c2l1, 130238638, nt5c2a, 130239702, nt5c1ab, nt5c1aa, nt5c1bb; 5'-deoxynucleotidase: hddc2.
- Deoxyadenosine => dAMP. ATP + Deoxyadenosine <=> ADP + dAMP (R02089, EC 2.7.1.76). Catalysed by deoxycitidine/deoxyadenosine/deoxyguanosine kinase: zgc:110540, dck.
- Deoxyadenosine => Deoxyinosine. Deoxyadenosine + H2O <=> Deoxyinosine + Ammonia (R02556, EC 3.5.4.4). Catalysed by adenosine deaminase: ada.

Modules complete in this genome
- Adenine ribonucleotide biosynthesis, IMP => ADP,ATP (M00049)
- Pyrimidine ribonucleotide biosynthesis, UMP => UDP/UTP,CDP/CTP (M00052)
- Deoxyribonucleotide biosynthesis, ADP/GDP/CDP/UDP => dATP/dGTP/dCTP/dUTP (M00053)
